One subsystem of Prevotella corporis MJR7716 (ModelSEED/AGORA2_models), a genome-scale metabolic model of Prevotella corporis: 5 reactions and 5 genes.
The model file names no subsystems; reactions are grouped by the subsystem or pathway that their identifiers have in BiGG, VMH, KEGG or MetaCyc, so a group may be only a fragment of its pathway.

1. Histidase, EC 4.3.1.3
   L-histidine -> Ammonium + Urocanate  (cytoplasm)
   Genes: Prevotella_corporis_MJR7716__.RAST.CDS.535
   MetaNetX MNXR83116

2. Urocanase, EC 4.2.1.49
   H2O + Urocanate -> 4-Imidazolone-5-propanoate  (cytoplasm)
   Genes: Prevotella_corporis_MJR7716__.RAST.CDS.534
   KEGG R02914; MetaNetX MNXR105150

3. Imidazolonepropionase, EC 3.5.2.7
   4-Imidazolone-5-propanoate + H2O -> N-Formimidoyl-L-glutamate + H+  (cytoplasm)
   Genes: Prevotella_corporis_MJR7716__.RAST.CDS.536
   Rhea 23663; KEGG R02288; MetaNetX MNXR100896

4. iad[c] amidohydrolase, EC 3.5.1.4
   H2O + Indole-3-acetamide -> indole-3-acetate + Ammonium  (cytoplasm)
   Genes: Prevotella_corporis_MJR7716__.RAST.CDS.529
   MetaNetX MNXR81679

5. Phosphoribosylpyrophosphate Synthetase, EC 2.7.6.1
   ATP + alpha-D-Ribose 5-phosphate <-> AMP + H+ + 5-Phospho-alpha-D-ribose 1-diphosphate  (cytoplasm)
   Genes: Prevotella_corporis_MJR7716__.RAST.CDS.1134
   MetaNetX MNXR103215

Subsystem: Histidine metabolism